Pyrimidine metabolism in an organism or community that the file does not name
Subsystem of S10_minglc_871_04-11-2021 (andreas-wagner-uzh/community-assembly-2022), a genome-scale metabolic model of an organism or community that the file does not name. It holds 9 reactions.
The model file names no subsystems; reactions are grouped by the subsystem or pathway that their identifiers have in BiGG, VMH, KEGG or MetaCyc, so a group may be only a fragment of its pathway.

1. 5,10-methylenetetrahydrofolate,FADH2:dUMP C-methyltransferase (R06613)
   5-10-Methylenetetrahydrofolate + dump + fadh2 -> FAD + Tetrahydrofolate + dtmp  (cytosol)

2. CTP aminohydrolase (R00568)
   H2O + CTP -> NH3 + UTP  (cytosol)

3. dCTP aminohydrolase (R02325)
   H2O + dCTP -> NH3 + dutp  (cytosol)

4. dUTP nucleotidohydrolase (R02330)
   H2O + dutp -> Phosphate + dudp  (cytosol)

5. Cytidine aminohydrolase (R01878)
   H2O + cytd -> NH3 + uri  (cytosol)

6. dTTP:uridine 5'-phosphotransferase (R02097)
   uri + TTP -> ump + dTDP  (cytosol)

7. dCTP:uridine 5'-phosphotransferase (R02327)
   uri + dCTP -> ump + dcdp  (cytosol)

8. UDP diphosphohydrolase (R00155)
   H2O + udp -> Phosphate + ump  (cytosol)

9. 5,6-Dihydrothymine:NAD+ oxidoreductase (R01414)
   NAD + Dihydrothymine <-> NADH + H+ + thym  (cytosol)